AGORA2 Acinetobacter baumannii AB 908 13: NAD metabolism
Organism: Acinetobacter baumannii AB 908 13
19 reactions and 19 genes.

- L-aspartate + H2O + O2 → Hydrogen peroxide + Ammonium + Oxaloacetate in the cytosol. L-aspartate oxidase (EC 1.4.3.16), encoded by B763_RS0107770.
- L-aspartate + Fumarate → H+ + Iminoaspartate + Succinate in the cytosol. L-aspartate oxidase (EC 1.4.3.16), no gene assigned.
- Dihydroxyacetone phosphate + Iminoaspartate → 2 H2O + phosphate + quinolinate(2-) in the cytosol. quinolinate synthase (EC 4.1.99.-), encoded by 1221267.3.2858.peg.
- 2 H+ + 5-Phospho-alpha-D-ribose 1-diphosphate + quinolinate(2-) → CO2 + Nicotinate D-ribonucleotide + Diphosphate in the cytosol. Nicotinate-Nucleotide Diphosphorylase (Carboxylating) (EC 2.4.2.19), encoded by 1221267.3.1228.peg.
- ATP + H+ + Nicotinate D-ribonucleotide → Deamino-NAD+ + Diphosphate in the cytosol. Nicotinate-Nucleotide Adenylyltransferase (EC 2.7.7.1, 2.7.7.18), encoded by 1221267.3.1465_6.peg.
- ATP + Deamino-NAD+ + Ammonium → AMP + H+ + NAD+ + Diphosphate in the cytosol. NAD synthase (nh3) (EC 6.3.1.5, 6.3.5.1), encoded by 1221267.3.2600.peg.
- ATP + Deamino-NAD+ + L-glutamine + H2O → AMP + L-glutamate + H+ + NAD+ + Diphosphate in the cytosol. NAD Synthase (Glutamine-Hydrolysing) (EC 6.3.5.1), encoded by B763_RS0113520.
- 5,6-Dimethylbenzimidazole + Nicotinate D-ribonucleotide → N1-(5-Phospho-alpha-D-ribosyl)-5,6-dimethylbenzimidazole + H+ + Nicotinate in the cytosol. Nicotinate-nucleotide dimethylbenzimidazole phosphoribosyltransferase (EC 2.4.2.21), encoded by B763_RS0119100.
- H+ + Nicotinate + 5-Phospho-alpha-D-ribose 1-diphosphate → Nicotinate D-ribonucleotide + Diphosphate in the cytosol. NAPRTase (EC 2.4.2.11), encoded by B763_RS0112405.
- H2O + Nicotinate D-ribonucleotide → Nicotinate D-ribonucleoside + phosphate in the cytosol. Nicotinate D-Ribonucleotide Phosphohydrolase (EC 3.1.3.-, 3.1.3.5), encoded by B763_RS0109080.
- H+ + Nicotinate + alpha-D-Ribose 1-phosphate ⇌ Nicotinate D-ribonucleoside + phosphate in the cytosol. nucleotide phosphatase (EC 2.4.2.1), encoded by B763_RS0108790.
- L-aspartate + O2 → Hydrogen peroxide + H+ + Iminoaspartate in the cytosol. L-aspartate oxidase (EC 1.4.3.16), encoded by 1221267.3.1485.peg.
- ATP + NAD+ → ADP + H+ + NADP+ in the cytosol. NAD Kinase (EC 2.7.1.23), encoded by B763_RS0106835.
- dTTP + NAD+ → dTDP + H+ + NADP+ in the cytosol. NAD kinase (dTTP) (EC 2.7.1.23), encoded by B763_RS0106835.
- phosphate + N-Ribosylnicotinamide ⇌ H+ + Nicotinamide + alpha-D-Ribose 1-phosphate in the cytosol. Purine-Nucleoside Phosphorylase (EC 2.4.2.-, 2.4.2.1), encoded by B763_RS0108790.
- H+ + Nicotinamide + 5-Phospho-alpha-D-ribose 1-diphosphate → NMN + Diphosphate in the cytosol. Nicotinamide Ribotide (NMN) Synthetase (EC 2.4.2.12), encoded by B763_RS0110425.
- ATP + H+ + NMN → NAD+ + Diphosphate in the cytosol. nicotinamide-nucleotide adenylyltransferase (EC 2.7.7.1, 2.7.7.18), encoded by B763_RS0107675.
- H2O + Nicotinamide → Nicotinate + Ammonium in the cytosol. nicotinamidase (EC 3.5.1.19), encoded by B763_RS0108805.
- NAD+ + NADPH ⇌ NADH + NADP+ in the cytosol. NAD(P) transhydrogenase (B-specific) (EC 1.6.1.1), encoded by B763_RS0109560 or (B763_RS0101585 or B763_RS0101580) or B763_RS0101575.

Genes: B763_RS0107770, 1221267.3.1485.peg, B763_RS0106835, 1221267.3.2600.peg, B763_RS0113520, B763_RS0112405, B763_RS0107675, B763_RS0110425, B763_RS0108805, 1221267.3.1465_6.peg, B763_RS0119100, 1221267.3.1228.peg, B763_RS0108790, B763_RS0109080, 1221267.3.2858.peg, B763_RS0109560, B763_RS0101585, B763_RS0101580, B763_RS0101575